beta-Alanine metabolism in an organism or community that the file does not name
Subsystem of FNEB7-bin-3 (celawson87/reverseEcology), a genome-scale metabolic model of an organism or community that the file does not name. It holds 5 reactions and 9 genes.
The model file names no subsystems; reactions are grouped by the subsystem or pathway that their identifiers have in BiGG, VMH, KEGG or MetaCyc, so a group may be only a fragment of its pathway.

- 3-Hydroxypropanoyl-CoA <=> H2O + Acrylyl-CoA in the cytosol. 3-Hydroxypropionyl-CoA hydro-lyase (EC 4.2.1.116, 4.2.1.17), encoded by FNEB7-bin-3_CDS_5864 or FNEB7-bin-3_CDS_6689 or FNEB7-bin-3_CDS_7332 or FNEB7-bin-3_CDS_4264 or FNEB7-bin-3_CDS_5149.
- beta-Alanyl-CoA <=> NH3 + Acrylyl-CoA in the cytosol. beta alanyl CoA ammonia lyase acryloyl CoA forming (EC 4.3.1.6), encoded by FNEB7-bin-3_CDS_5402.
- L-Aspartate + H+ => CO2 + beta-Alanine in the cytosol. L aspartate 1 carboxy lyase beta alanine forming (EC 4.1.1.11, 4.1.1.15), encoded by FNEB7-bin-3_CDS_7556.
- NADH + 2 H+ + beta-Alanine <=> H2O + NAD + 3-Aminopropanal in the cytosol. 3 aminopropanal NAD oxidoreductase (EC 1.2.1.-, 1.2.1.19, 1.2.1.3), encoded by FNEB7-bin-3_CDS_6074.
- ATP + beta-Alanine + Pantoate => PPi + AMP + 2 H+ + PAN in the cytosol. Pantoate beta alanine ligase AMP forming (EC 6.3.2.1), encoded by FNEB7-bin-3_CDS_4108.